AGORA2 Streptococcus agalactiae BSU252: Pentose and glucuronate interconversions
Organism: Streptococcus agalactiae BSU252
19 reactions and 25 genes.

- D-Arabinonate <-> 2-Dehydro-3-deoxy-D-xylonate + H2O in the cytosol. D-Arabinonate hydro-lyase, encoded by WP_001270881.1.
- L-arabinitol + NADP+ <-> L-arabinose + H+ + NADPH in the cytosol. L-arabinitol:NADP oxidoreductase (EC 1.1.1.21), encoded by SAG0092_RS114915. MetaNetX MNXR757.
- L-arabinose <-> L-Ribulose in the cytosol. L-arabinose isomerase (EC 5.3.1.4), encoded by SAG0092_RS115855 or SAG0092_RS115685 or WP_001294263.1. MetaNetX MNXR5440.
- 2-Deoxy-D-gluconate + NAD+ <-> 3-Dehydro-2-deoxy-D-gluconate + H+ + NADH in the cytosol. 2-deoxy-D-gluconate 3-dehydrogenase, encoded by SAG0092_RS114325.
- D-gluconate + NAD+ <-> 5-Dehydro-D-gluconate + H+ + NADH in the cytosol. D-Gluconate:NAD+ 5-oxidoreductase, encoded by dhuD.
- gamma-D-Galactonolactone + H2O <-> D-Galactonate + H+ in the cytosol. D-Galactono-1,4-lactone hydroxyacylhydrolase, encoded by WP_000240202.1.
- ATP + D-Galacturonate <-> ADP + D-Galacturonate 1-phosphate in the cytosol. ATP:D-galacturonate 1-phosphotransferase, encoded by udk.
- D-glucuronate <-> D-Fructuronate in the cytosol. glucuronate isomerase (D-glucuronate) (EC 5.3.1.12), encoded by SAG0092_RS117680 or WP_000143790.1. MetaNetX MNXR2849.
- D-Mannonate + NAD+ <-> D-Fructuronate + H+ + NADH in the cytosol. Mannonate oxidoreductase (EC 1.1.1.57), encoded by SAG0092_RS117670. MetaNetX MNXR3421.
- D-Galacturonate <-> D-Tagaturonate in the cytosol. glucuronate isomerase (D-galacturonate) (EC 5.3.1.12), encoded by WP_000143790.1 or SAG0092_RS117680. MetaNetX MNXR84894.
- D-Mannonate -> 2-Dehydro-3-deoxy-D-gluconate + H2O in the cytosol. D-mannonate hydrolyase (EC 4.2.1.8), encoded by WP_000426044.1 or SAG0092_RS117675. MetaNetX MNXR3617.
- 2-Dehydro-3-deoxy-D-gluconate + ATP -> 2-Dehydro-3-deoxy-D-gluconate 6-phosphate + ADP + H+ in the cytosol. 2-dehydro-3-deoxygluconokinase (EC 2.7.1.178, 2.7.1.45), encoded by (SAG0092_RS114315 or SAG0092_RS117700) or SAG0092_RS117010.
- 2-Dehydro-3-deoxy-D-gluconate + NAD+ <-> 2,5-Diketo-3-deoxy-D-gluconate + H+ + NADH in the cytosol. 2-deoxy-D-gluconate 3-dehydrogenase, encoded by SAG0092_RS114325.
- L-Ribulose 5-phosphate <-> L-Xylulose 5-phosphate in the cytosol. L-ribulose-5-phosphate 3-epimerase (EC 5.1.3.22, 5.-.-.-), encoded by 1105277.3.771_38.peg or 1105277.3.812_38.peg. MetaNetX MNXR5347.
- L-Ribulose 5-phosphate <-> D-xylulose 5-phosphate(2-) in the cytosol. L-ribulose-phosphate 4-epimerase (EC 5.1.3.4), encoded by SAG0092_RS116495 or WP_001129973.1. MetaNetX MNXR4588.
- L-Xylulose 1-phosphate -> Dihydroxyacetone phosphate + glycolaldehyde in the cytosol. Rhamnulose-1-phosphate aldolase (xylulose-1-phosphate) (EC 4.1.2.19), encoded by SAG0092_RS116440. MetaNetX MNXR55400.
- Undecaprenyl phosphate + UDP-D-galactose(2-) <-> alpha-D-Galactosyl-diphosphoundecaprenol + UMP in the cytosol. UDP galactose:undecaprenyl-phosphate galactose phosphotransferase, encoded by SAG0092_RS111470.
- UDPglucose <-> H2O + UDP-4-dehydro-6-deoxy-D-glucose in the cytosol. UDP-glucose 4,6-hydro-lyase (UDP-4-dehydro-6-deoxy-D-glucose-forming), encoded by SAG0092_RS117675 or WP_000426044.1.
- aldehydo-D-xylose <-> D-xylulose in the cytosol. xylose isomerase (EC 5.3.1.5), encoded by SAG0092_RS114535 or QOR44_RS02235. MetaNetX MNXR93714.